One subsystem of AGORA 1.03 Prevotella intermedia 17, a genome-scale metabolic model of Prevotella intermedia 17: 14 reactions and 21 genes.

1. pyruvate carboxylase, EC 6.4.1.1
   ATP + Bicarbonate + pyruvate → ADP + proton + Oxaloacetate + hydrogenphosphate  (cytosol)
   Genes: g.26179.CDS.1000

2. Malate Dehydrogenase, EC 1.1.1.299, 1.1.1.37
   (S)-malate(2-) + Nicotinamide adenine dinucleotide ⇌ proton + Nicotinamide adenine dinucleotide - reduced + Oxaloacetate  (cytosol)
   Genes: 246198.10.peg.1383

3. ITP oxaloacetate carboxy lyase adding ITP phosphoenolpyruvate forming
   ITP(3-) + Oxaloacetate ⇌ carbon dioxide + IDP(3-) + Phosphoenolpyruvate  (cytosol)
   Genes: g.26179.CDS.645

4. phosphoenolpyruvate carboxykinase
   ATP + Oxaloacetate ⇌ ADP + carbon dioxide + Phosphoenolpyruvate  (cytosol)
   Genes: 246198.10.peg.782

5. succinate dehyrdogenase
   Flavin adenine dinucleotide reduced + Ubiquinone-8 ⇌ Flavin adenine dinucleotide oxidized + Ubiquinol-8  (cytosol)
   Genes: (g.26179.CDS.724) and (g.26179.CDS.610 or g.26179.CDS.753)

6. fumarate reductase
   Fumarate + Menaquinol 8 → Menaquinone 8 + Succinate  (cytosol)
   Genes: 246198.10.peg.981 and 246198.10.peg.982 and 246198.10.peg.983 and 246198.10.peg.984

7. succinate dehydrogenase (irreversible) (menaquinone8)
   Menaquinone 8 + Succinate → Fumarate + Menaquinol 8  (cytosol)
   Genes: 246198.10.peg.981 and 246198.10.peg.982 and 246198.10.peg.983 and 246198.10.peg.984

8. fumarate reductase, EC 1.3.99.1
   2-Demethylmenaquinol 8 + Fumarate → 2-Demethylmenaquinone 8 + Succinate  (cytosol)
   Genes: 246198.10.peg.981 and 246198.10.peg.982 and 246198.10.peg.983 and 246198.10.peg.984

9. succinate dehydrogenase, EC 1.3.5.1
   Flavin adenine dinucleotide oxidized + Succinate ⇌ Flavin adenine dinucleotide reduced + Fumarate  (cytosol)
   Genes: (g.26179.CDS.753 or g.26179.CDS.610) and (g.26179.CDS.724)

10. fumarate reductase
   Fumarate + Ubiquinol-8 → Ubiquinone-8 + Succinate  (cytosol)

11. succinate dehydrogenase (irreversible)
   Ubiquinone-8 + Succinate → Fumarate + Ubiquinol-8  (cytosol)
   Genes: 246198.10.peg.981 and 246198.10.peg.982 and 246198.10.peg.983 and 246198.10.peg.984

12. Fumarase, EC 4.2.1.2
   Fumarate + Water ⇌ (S)-malate(2-)  (cytosol)
   Genes: 246198.10.peg.2317 or 246198.10.peg.459 or 246198.10.peg.460

13. succinyl-CoA synthetase (ADP-forming), EC 6.2.1.5
   ATP + Coenzyme A + Succinate ⇌ ADP + hydrogenphosphate + Succinyl-CoA  (cytosol)
   Genes: 246198.10.peg.1180 or 246198.10.peg.1181

14. 2-oxoglutarate synthase (rev)
   carbon dioxide + Reduced ferredoxin + Succinyl-CoA ⇌ 2-Oxoglutarate + Coenzyme A + Oxidized ferredoxin + proton  (cytosol)
   Genes: 246198.10.peg.1183 or 246198.10.peg.1184 or 246198.10.peg.1801 or 246198.10.peg.1802 or 246198.10.peg.1803

Genes: 246198.10.peg.981, 246198.10.peg.982, 246198.10.peg.983, 246198.10.peg.984, 246198.10.peg.2317, 246198.10.peg.459, 246198.10.peg.460, 246198.10.peg.1383, g.26179.CDS.645, 246198.10.peg.1183, 246198.10.peg.1184, 246198.10.peg.1801, 246198.10.peg.1802, 246198.10.peg.1803, g.26179.CDS.1000, 246198.10.peg.782, g.26179.CDS.753, g.26179.CDS.610, g.26179.CDS.724, 246198.10.peg.1180, 246198.10.peg.1181

Subsystem: Citric acid cycle